# Sulfur metabolism - Dehalococcoides mccartyi CBDB1
KEGG pathway deh00920
Organism: Dehalococcoides mccartyi CBDB1 (Prokaryotes > Bacteria > Chloroflexota > Dehalococcoides)
The steps and any description are KEGG's general ones. This genome's genes are matched to them by orthology.
Class: Metabolism > Energy metabolism

Sulfur is an essential element for life and the metabolism of organic sulfur compounds plays an important role in the global sulfur cycle. Sulfur occurs in various oxidation states ranging from +6 in sulfate to -2 in sulfide (H2S). Sulfate reduction can occur in both an energy consuming assimilatory pathway and an energy producing dissimilatory pathway. The assimilatory pathway, which is found in a wide range of organisms, produces reduced sulfur compounds for the biosynthesis of S-containing amino acids and does not lead to direct excretion of sulfide. In the dissimilatory pathway, which is restricted to obligatory anaerobic bacterial and archaeal lineages, sulfate (or sulfur) is the terminal electron acceptor of the respiratory chain producing large quantities of inorganic sulfide. Both pathways start from the activation of sulfate by reaction with ATP to form adenylyl sulfate (APS). In the assimilatory pathway APS is converted to 3'-phosphoadenylyl sulfate (PAPS) and then reduced to sulfite, and sulfite is further reduced to sulfide by the assimilatory sulfite reductase. In the dissimilatory pathway APS is directly reduced to sulfite, and sulfite is further reduced to sulfide by the dissimilatory sulfite reductase. The capacity for oxidation of sulfur is quite widespread among bacteria and archaea, comprising phototrophs and chemolithoautotrophs. The SOX (sulfur-oxidation) system is a well-known sulfur oxidation pathway and is found in both photosynthetic and non-photosynthetic sulfur-oxidizing bacteria. Green sulfur bacteria and purple sulfur bacteria carry out anoxygenic photosynthesis with reduced sulfur compounds such as sulfide and elemental sulfur, as well as thiosulfate (in some species with the SOX system), as the electron donor for photoautotrophic growth. In some chemolithoautotrophic sulfur oxidizers (such as Thiobacillus denitrificans), it has been suggested that dissimilatory sulfur reduction enzymes operate in the reverse direction, forming a sulfur oxidation pathway from sulfite to APS and then to sulfate.

## Cysteine biosynthesis, serine => cysteine (module M00021, complete in this genome)
1. L-Serine => O-Acetyl-L-serine. L-Serine + Acetyl-CoA <=> O-Acetyl-L-serine + CoA (R00586, EC 2.3.1.30). Catalysed by serine O-acetyltransferase: cysE (cbdbA1678).
2. O-Acetyl-L-serine + Hydrogen sulfide => L-Cysteine. O-Acetyl-L-serine + Hydrogen sulfide <=> L-Cysteine + Acetate (R00897, EC 2.5.1.47). Catalysed by cysteine synthase: cysK (cbdbA1063).

## Modules complete in this genome
Cysteine biosynthesis, serine => cysteine (M00021)
